Pathway: Biosynthesis of secondary metabolites - Enterobacter cloacae GGT036 (part 3 of 3)
KEGG pathway eclg01110
Organism: Enterobacter cloacae GGT036 (Prokaryotes > Bacteria > Enterobacteria > Enterobacter)
Genes are placed on KEGG's reference pathway by orthology. The organism may not use every step.

Further reactions:
  L-Glutamate 5-semialdehyde <=> L-Glutamyl 5-phosphate. L-Glutamate 5-semialdehyde + Orthophosphate + NADP+ <=> L-Glutamyl 5-phosphate + NADPH + H+ (R03313, EC 1.2.1.41). Catalysed by glutamate-5-semialdehyde dehydrogenase: EC036_08730.
  N-Acetyl-L-glutamate 5-semialdehyde <=> N-Acetyl-L-glutamate 5-phosphate. N-Acetyl-L-glutamate 5-semialdehyde + Orthophosphate + NADP+ <=> N-Acetyl-L-glutamate 5-phosphate + NADPH + H+ (R03443, EC 1.2.1.38). Catalysed by N-acetyl-gamma-glutamyl-phosphate reductase: EC036_43330.
  L-Ornithine <=> Putrescine. L-Ornithine <=> Putrescine + CO2 (R00670, EC 4.1.1.17). Catalysed by ornithine decarboxylase: EC036_12370, EC036_36990.
  N-Methylputrescine <=> 1-Methylpyrrolinium. N-Methylputrescine + Oxygen + H+ <=> 1-Methylpyrrolinium + Hydrogen peroxide + Ammonia (R04027, EC 1.4.3.21). Catalysed by primary-amine oxidase: EC036_20040.
  S-Adenosylmethioninamine + Putrescine <=> Spermidine. S-Adenosylmethioninamine + Putrescine <=> 5'-Methylthioadenosine + Spermidine (R01920, EC 2.5.1.16). Catalysed by spermidine synthase: EC036_07530.
  sn-Glycerol 3-phosphate <=> Glycerone phosphate. sn-Glycerol 3-phosphate + NAD+ <=> Glycerone phosphate + NADH + H+ (R00842, EC 1.1.1.94). Catalysed by glycerol-3-phosphate dehydrogenase (NAD(P)+): EC036_01500.
  sn-Glycerol 3-phosphate <=> Glycerone phosphate. sn-Glycerol 3-phosphate + NADP+ <=> Glycerone phosphate + NADPH + H+ (R00844, EC 1.1.1.94). Catalysed by glycerol-3-phosphate dehydrogenase (NAD(P)+): EC036_01500.
  sn-Glycerol 3-phosphate <=> Glycerone phosphate. sn-Glycerol 3-phosphate + FAD <=> Glycerone phosphate + FADH2 (R00848, EC 1.1.5.3). Catalysed by glycerol-3-phosphate dehydrogenase: EC036_41540.
  sn-Glycerol 3-phosphate <=> 1-Acyl-sn-glycerol 3-phosphate. sn-Glycerol 3-phosphate + Acyl-CoA <=> 1-Acyl-sn-glycerol 3-phosphate + CoA (R00851, EC 2.3.1.15). Catalysed by glycerol-3-phosphate O-acyltransferase: EC036_02860.
  sn-Glycerol 3-phosphate <=> 1-Acyl-sn-glycerol 3-phosphate. Acyl phosphate + sn-Glycerol 3-phosphate <=> 1-Acyl-sn-glycerol 3-phosphate + Orthophosphate (R12241, EC 2.3.1.275). Catalysed by acyl phosphate:glycerol-3-phosphate acyltransferase: EC036_37810.
  D-Ribulose 5-phosphate <=> D-Xylulose 5-phosphate (R01529, EC 5.1.3.1). Catalysed by ribulose-phosphate 3-epimerase: EC036_41180.
  2-Polyprenyl-6-methoxyphenol <=> 2-Polyprenyl-6-methoxy-1,4-benzoquinone. 2-Polyprenyl-6-methoxyphenol + Oxygen <=> 2-Polyprenyl-6-methoxy-1,4-benzoquinone + H2O (R08773, EC 1.14.13.-). Catalysed by 2-octaprenyl-6-methoxyphenol hydroxylase: EC036_36320.
  2-Polyprenyl-6-methoxy-1,4-benzoquinone <=> 2-Polyprenyl-3-methyl-6-methoxy-1,4-benzoquinone. 2-Polyprenyl-6-methoxy-1,4-benzoquinone + S-Adenosyl-L-methionine <=> 2-Polyprenyl-3-methyl-6-methoxy-1,4-benzoquinone + S-Adenosyl-L-homocysteine (R08774). Catalysed by demethylmenaquinone methyltransferase / 2-methoxy-6-polyprenyl-1,4-benzoquinol methylase: EC036_42680.
  2-Polyprenyl-3-methyl-6-methoxy-1,4-benzoquinone <=> 2-Polyprenyl-3-methyl-5-hydroxy-6-methoxy-1,4-benzoquinone. 2-Polyprenyl-3-methyl-6-methoxy-1,4-benzoquinone + Reduced acceptor + Oxygen <=> 2-Polyprenyl-3-methyl-5-hydroxy-6-methoxy-1,4-benzoquinone + Acceptor + H2O (R08775, EC 1.14.13.-). Catalysed by 3-demethoxyubiquinol 3-hydroxylase: EC036_12200.
  D-Fructose 6-phosphate <=> D-Fructose 1,6-bisphosphate. ATP + D-Fructose 6-phosphate <=> ADP + D-Fructose 1,6-bisphosphate (R00756, EC 2.7.1.11). Catalysed by 6-phosphofructokinase 1: EC036_43640; 6-phosphofructokinase 2: EC036_17650.
  D-Fructose 1,6-bisphosphate <=> Glycerone phosphate + D-Glyceraldehyde 3-phosphate (R01068, EC 4.1.2.13). Catalysed by fructose-bisphosphate aldolase, class II: EC036_03280, EC036_36430; fructose-bisphosphate aldolase, class I: EC036_29740.
  D-Glyceraldehyde 3-phosphate <=> Glycerone phosphate (R01015, EC 5.3.1.1). Catalysed by triosephosphate isomerase (TIM): EC036_43600.
  D-Glyceraldehyde 3-phosphate <=> 3-Phospho-D-glyceroyl phosphate. D-Glyceraldehyde 3-phosphate + Orthophosphate + NAD+ <=> 3-Phospho-D-glyceroyl phosphate + NADH + H+ (R01061, EC 1.2.1.12). Catalysed by glyceraldehyde 3-phosphate dehydrogenase (phosphorylating): EC036_17170, EC036_20720, EC036_26170.
  D-Glyceraldehyde 3-phosphate + D-Fructose 6-phosphate <=> D-Erythrose 4-phosphate + D-Xylulose 5-phosphate. D-Fructose 6-phosphate + D-Glyceraldehyde 3-phosphate <=> D-Erythrose 4-phosphate + D-Xylulose 5-phosphate (R01067, EC 2.2.1.1). Catalysed by transketolase: EC036_31290, EC036_31300, EC036_32200, EC036_34160, EC036_34170, EC036_36460.
  D-Glyceraldehyde 3-phosphate + Sedoheptulose 7-phosphate <=> D-Xylulose 5-phosphate + D-Ribose 5-phosphate. Sedoheptulose 7-phosphate + D-Glyceraldehyde 3-phosphate <=> D-Ribose 5-phosphate + D-Xylulose 5-phosphate (R01641, EC 2.2.1.1). Catalysed by transketolase: EC036_31290, EC036_31300, EC036_32200, EC036_34160, EC036_34170, EC036_36460.
  D-Ribose 5-phosphate <=> 5-Phospho-alpha-D-ribose 1-diphosphate. ATP + D-Ribose 5-phosphate <=> AMP + 5-Phospho-alpha-D-ribose 1-diphosphate (R01049, EC 2.7.6.1). Catalysed by ribose-phosphate pyrophosphokinase: EC036_25810.
  D-Ribose 5-phosphate <=> D-Ribulose 5-phosphate (R01056, EC 5.3.1.6). Catalysed by ribose 5-phosphate isomerase A: EC036_36380.
  D-Glyceraldehyde 3-phosphate + Sedoheptulose 7-phosphate <=> D-Erythrose 4-phosphate + D-Fructose 6-phosphate. Sedoheptulose 7-phosphate + D-Glyceraldehyde 3-phosphate <=> D-Erythrose 4-phosphate + D-Fructose 6-phosphate (R08575, EC 2.2.1.2). Catalysed by transaldolase: EC036_06530, EC036_32190.
  D-Fructose 6-phosphate <=> D-Fructose 1,6-bisphosphate. D-Fructose 1,6-bisphosphate + H2O <=> D-Fructose 6-phosphate + Orthophosphate (R00762, EC 3.1.3.11). Catalysed by fructose-1,6-bisphosphatase II: EC036_43560; fructose-1,6-bisphosphatase I: EC036_04650.
  L-2-Aminoadipate <=> 2-Oxoadipate. L-2-Aminoadipate + 2-Oxoglutarate <=> 2-Oxoadipate + L-Glutamate (R01939, EC 2.6.1.39). Catalysed by 2-aminoadipate transaminase: EC036_34130.
  2-Oxoadipate <=> Glutaryl-CoA. 2-Oxoadipate + CoA + NAD+ <=> Glutaryl-CoA + CO2 + NADH + H+ (R01933, EC 1.2.1.-). Catalysed by dihydrolipoyl dehydrogenase: EC036_07460; 2-oxoglutarate dehydrogenase E2 component (dihydrolipoamide succinyltransferase): EC036_12560.
  Indole <=> L-Tryptophan. L-Serine + Indole <=> L-Tryptophan + H2O (R00674, EC 4.2.1.20). Catalysed by tryptophan synthase alpha chain: EC036_24470; tryptophan synthase beta chain: EC036_24460.
  S-Adenosyl-L-methionine <=> S-Adenosylmethioninamine. S-Adenosyl-L-methionine + H+ <=> S-Adenosylmethioninamine + CO2 (R00178, EC 4.1.1.50). Catalysed by S-adenosylmethionine decarboxylase: EC036_07520.
  Shikimate <=> 3-Dehydroshikimate. Shikimate + PQQ <=> 3-Dehydroshikimate + PQQH2 (R02415, EC 1.1.5.8). Catalysed by quinate dehydrogenase (quinone): EC036_20890.
  Urea <=> Urea-1-carboxylate. ATP + Urea + HCO3- <=> ADP + Orthophosphate + Urea-1-carboxylate (R00774, EC 6.3.4.6). Catalysed by urea/guanidine carboxylase: EC036_19670.
  Urea-1-carboxylate <=> CO2. Urea-1-carboxylate + H2O <=> 2 CO2 + 2 Ammonia (R00005, EC 3.5.1.54). Catalysed by allophanate hydrolase: EC036_19680.
  L-Arginine <=> L-Citrulline. L-Arginine + H2O <=> L-Citrulline + Ammonia (R00552, EC 3.5.3.6). Catalysed by arginine deiminase: EC036_04950, EC036_38470.
  L-Arginine <=> Agmatine. L-Arginine <=> Agmatine + CO2 (R00566, EC 4.1.1.19). Catalysed by arginine decarboxylase: EC036_36650.
  Agmatine <=> Putrescine. Agmatine + H2O <=> Putrescine + Urea (R01157, EC 3.5.3.11). Catalysed by agmatinase: EC036_36640.
  Prephenate <=> 3-(4-Hydroxyphenyl)pyruvate. Prephenate + NAD+ <=> 3-(4-Hydroxyphenyl)pyruvate + CO2 + NADH + H+ (R01728, EC 1.3.1.12). Catalysed by chorismate mutase / prephenate dehydrogenase: EC036_33570.
  Isocitrate <=> Oxalosuccinate. Isocitrate + NADP+ <=> Oxalosuccinate + NADPH + H+ (R01899, EC 1.1.1.42). Catalysed by isocitrate dehydrogenase: EC036_16940.
  Oxalosuccinate <=> 2-Oxoglutarate. Oxalosuccinate <=> 2-Oxoglutarate + CO2 (R00268, EC 1.1.1.42). Catalysed by isocitrate dehydrogenase: EC036_16940.
  (S)-Malate <=> Oxaloacetate. (S)-Malate + Quinone <=> Oxaloacetate + Hydroquinone (R00361, EC 1.1.5.4). Catalysed by malate dehydrogenase (quinone): EC036_30680.
  (S)-Malate <=> Fumarate. (S)-Malate <=> Fumarate + H2O (R01082, EC 4.2.1.2). Catalysed by fumarate hydratase D: EC036_18310; fumarate hydratase, class I: EC036_18910, EC036_28150; fumarate hydratase, class II: EC036_18920.
  D-Glucose 1-phosphate <=> alpha-D-Glucose 6-phosphate (R00959, EC 5.4.2.2). Catalysed by phosphoglucomutase: EC036_12350.
  alpha-D-Glucose 6-phosphate <=> beta-D-Glucose 6-phosphate (R02739, EC 5.1.3.15, 5.3.1.9). Catalysed by glucose-6-phosphate 1-epimerase: EC036_17160; glucose-6-phosphate isomerase: EC036_02660.
  beta-D-Glucose 6-phosphate <=> D-Glucono-1,5-lactone 6-phosphate. beta-D-Glucose 6-phosphate + NADP+ <=> D-Glucono-1,5-lactone 6-phosphate + NADPH + H+ (R02736, EC 1.1.1.363, 1.1.1.49). Catalysed by glucose-6-phosphate 1-dehydrogenase: EC036_26900.
  D-Glucono-1,5-lactone 6-phosphate <=> 6-Phospho-D-gluconate. D-Glucono-1,5-lactone 6-phosphate + H2O <=> 6-Phospho-D-gluconate (R02035, EC 3.1.1.31). Catalysed by 6-phosphogluconolactonase: EC036_04780, EC036_12900.
  6-Phospho-D-gluconate <=> D-Ribulose 5-phosphate. 6-Phospho-D-gluconate + NADP+ <=> D-Ribulose 5-phosphate + CO2 + NADPH + H+ (R01528, EC 1.1.1.44). Catalysed by 6-phosphogluconate dehydrogenase: EC036_29190.
  6-Phospho-D-gluconate <=> D-Ribulose 5-phosphate. 6-Phospho-D-gluconate + NAD+ <=> D-Ribulose 5-phosphate + CO2 + NADH + H+ (R10221, EC 1.1.1.343). Catalysed by 6-phosphogluconate dehydrogenase: EC036_29190.
  beta-D-Glucose 6-phosphate <=> D-Glucono-1,5-lactone 6-phosphate. beta-D-Glucose 6-phosphate + NAD+ <=> D-Glucono-1,5-lactone 6-phosphate + NADH + H+ (R10907, EC 1.1.1.363). Catalysed by glucose-6-phosphate 1-dehydrogenase: EC036_26900.
  alpha-D-Glucose 6-phosphate <=> beta-D-Fructose 6-phosphate (R02740, EC 5.3.1.9). Catalysed by glucose-6-phosphate isomerase: EC036_02660.
  alpha-D-Glucose 6-phosphate <=> D-Fructose 6-phosphate (R13199, EC 5.3.1.9). Catalysed by glucose-6-phosphate isomerase: EC036_02660.
  D-Glucose 1-phosphate <=> D-Glucose 6-phosphate (R08639, EC 5.4.2.2). Catalysed by phosphoglucomutase: EC036_12350.
  D-Glucose 6-phosphate <=> D-Glucose. ATP + D-Glucose <=> ADP + D-Glucose 6-phosphate (R00299, EC 2.7.1.2). Catalysed by glucokinase: EC036_31830.
  D-Gluconic acid <=> 6-Phospho-D-gluconate. ATP + D-Gluconic acid <=> ADP + 6-Phospho-D-gluconate (R01737, EC 2.7.1.12). Catalysed by gluconokinase: EC036_41650.
  D-Glucose <=> D-Glucono-1,5-lactone. D-Glucose + Ubiquinone <=> D-Glucono-1,5-lactone + Ubiquinol (R06620, EC 1.1.5.2). Catalysed by quinoprotein glucose dehydrogenase: EC036_07560.
  D-Glucose 6-phosphate <=> D-Fructose 6-phosphate (R00771, EC 5.3.1.9). Catalysed by glucose-6-phosphate isomerase: EC036_02660.
  1D-myo-Inositol 3-phosphate <=> myo-Inositol. 1D-myo-Inositol 3-phosphate + H2O <=> myo-Inositol + Orthophosphate (R01187, EC 3.1.3.25). Catalysed by myo-inositol-1(or 4)-monophosphatase: EC036_33080.
  myo-Inositol <=> 2,4,6/3,5-Pentahydroxycyclohexanone. myo-Inositol + NAD+ <=> 2,4,6/3,5-Pentahydroxycyclohexanone + NADH + H+ (R01183, EC 1.1.1.18). Catalysed by myo-inositol 2-dehydrogenase / D-chiro-inositol 1-dehydrogenase: EC036_32660.
  Starch <=> D-Glucose 1-phosphate. Starch + Orthophosphate <=> Amylose + D-Glucose 1-phosphate (R02111, EC 2.4.1.1). Catalysed by glycogen phosphorylase: EC036_41480, EC036_41550; 4-alpha-glucanotransferase: EC036_41470.
  Starch <=> Maltose + Dextrin. Starch <=> Dextrin + Maltose (R02112, EC 3.2.1.1). Catalysed by alpha-amylase: EC036_01880, EC036_27800; maltose alpha-D-glucosyltransferase / alpha-amylase: EC036_20970.
  Maltodextrin <=> Maltose. Maltodextrin + H2O <=> Maltose (R11262, EC 3.2.1.1). Catalysed by alpha-amylase: EC036_01880, EC036_27800; maltose alpha-D-glucosyltransferase / alpha-amylase: EC036_20970.
  alpha,alpha-Trehalose <=> D-Glucose. alpha,alpha-Trehalose + H2O <=> 2 D-Glucose (R00010, EC 3.2.1.28). Catalysed by alpha,alpha-trehalase: EC036_26230, EC036_42270.
  L-Homoserine <=> O-Succinyl-L-homoserine. Succinyl-CoA + L-Homoserine <=> CoA + O-Succinyl-L-homoserine (R01777, EC 2.3.1.46). Catalysed by homoserine O-succinyltransferase/O-acetyltransferase: EC036_02540.
  O-Succinyl-L-homoserine <=> Succinate + L-Cystathionine. O-Succinyl-L-homoserine + L-Cysteine <=> L-Cystathionine + Succinate (R03260, EC 2.5.1.48). Catalysed by cystathionine gamma-synthase: EC036_43420.
  Succinate <=> Fumarate. Succinate + NAD+ <=> Fumarate + NADH + H+ (R00402, EC 1.3.1.6). Catalysed by fumarate reductase (NADH): EC036_28130.
  Succinate <=> Succinyl-CoA. ATP + Succinate + CoA <=> ADP + Orthophosphate + Succinyl-CoA (R00405, EC 6.2.1.5). Catalysed by succinyl-CoA synthetase alpha subunit: EC036_12580; succinyl-CoA synthetase beta subunit: EC036_12570.
  Succinate <=> Fumarate. Quinone + Succinate <=> Hydroquinone + Fumarate (R02164, EC 1.3.5.1). Catalysed by succinate dehydrogenase flavoprotein subunit: EC036_12530; succinate dehydrogenase iron-sulfur subunit: EC036_12540; succinate dehydrogenase cytochrome b subunit: EC036_12510; succinate dehydrogenase membrane anchor subunit: EC036_12520; succinate dehydrogenase flavoprotein subunit: EC036_03830; succinate dehydrogenase iron-sulfur subunit: EC036_03820; succinate dehydrogenase subunit C: EC036_03810; succinate dehydrogenase subunit D: EC036_03800.
  L-Threonine <=> Glycine. L-Threonine <=> Glycine + Acetaldehyde (R00751, EC 4.1.2.48). Catalysed by threonine aldolase: EC036_14310.
  L-Threonine <=> 2-Oxobutanoate. L-Threonine <=> 2-Oxobutanoate + Ammonia (R00996, EC 4.3.1.19). Catalysed by threonine dehydratase: EC036_38910, EC036_43160.
  Fe-coproporphyrin III <=> Coproporphyrin III. Fe-coproporphyrin III + 2 H+ <=> Coproporphyrin III + Fe2+ (R11329, EC 4.99.1.9). Catalysed by protoporphyrin/coproporphyrin ferrochelatase: EC036_10510.
  Aminofructose 6-phosphate <=> Iminoerythrose 4-phosphate. Aminofructose 6-phosphate + D-Ribose 5-phosphate <=> Iminoerythrose 4-phosphate + Sedoheptulose 7-phosphate (R06590, EC 2.2.1.1). Catalysed by transketolase: EC036_31290, EC036_31300, EC036_32200, EC036_34160, EC036_34170, EC036_36460.
  Cadaverine <=> 5-Aminopentanal. Cadaverine + H2O + Oxygen <=> 5-Aminopentanal + Ammonia + Hydrogen peroxide (R06740, EC 1.4.3.21). Catalysed by primary-amine oxidase: EC036_20040.
  AMP <=> ADP. ATP + AMP <=> 2 ADP (R00127, EC 2.7.4.3). Catalysed by adenylate kinase: EC036_10500.
  IMP <=> 1-(5'-Phosphoribosyl)-5-formamido-4-imidazolecarboxamide. IMP + H2O <=> 1-(5'-Phosphoribosyl)-5-formamido-4-imidazolecarboxamide (R01127, EC 3.5.4.10). Catalysed by phosphoribosylaminoimidazolecarboxamide formyltransferase / IMP cyclohydrolase: EC036_02530.
  IMP <=> Xanthosine 5'-phosphate. IMP + NAD+ + H2O <=> Xanthosine 5'-phosphate + NADH + H+ (R01130, EC 1.1.1.205). Catalysed by IMP dehydrogenase: EC036_32710.
  Xanthosine 5'-phosphate <=> Xanthine. Xanthosine 5'-phosphate + Diphosphate <=> Xanthine + 5-Phospho-alpha-D-ribose 1-diphosphate (R02142, EC 2.4.2.22, 2.4.2.8). Catalysed by hypoxanthine phosphoribosyltransferase: EC036_07570; xanthine phosphoribosyltransferase: EC036_08680.
  Xanthosine 5'-phosphate <=> Xanthosine. Xanthosine 5'-phosphate + H2O <=> Xanthosine + Orthophosphate (R02719, EC 3.1.3.5). Catalysed by 5'-nucleotidase: EC036_12220; 5'/3'-nucleotidase: EC036_35140; 5'-nucleotidase / UDP-sugar diphosphatase: EC036_10550.
  Xanthosine <=> Xanthine. Xanthosine + Orthophosphate <=> Xanthine + alpha-D-Ribose 1-phosphate (R02297, EC 2.4.2.1). Catalysed by purine-nucleoside phosphorylase: EC036_06290; purine/pyrimidine-nucleoside phosphorylase: EC036_09540.
  L-Asparagine <=> L-Aspartate. ATP + L-Aspartate + Ammonia <=> AMP + Diphosphate + L-Asparagine (R00483, EC 6.3.1.1). Catalysed by aspartate--ammonia ligase: EC036_44390.
  L-Asparagine <=> L-Aspartate. L-Asparagine + H2O <=> L-Aspartate + Ammonia (R00485, EC 3.5.1.1). Catalysed by L-asparaginase: EC036_17220; L-asparaginase / beta-aspartyl-peptidase: EC036_13670.
  Sulfate <=> Adenylyl sulfate. ATP + Sulfate <=> Diphosphate + Adenylyl sulfate (R00529, EC 2.7.7.4). Catalysed by sulfate adenylyltransferase subunit 1: EC036_35210; sulfate adenylyltransferase subunit 2: EC036_35220.
  N-Acetylornithine <=> L-Ornithine. N-Acetylornithine + H2O <=> Acetate + L-Ornithine (R00669, EC 3.5.1.16). Catalysed by acetylornithine deacetylase: EC036_43340.
  Ethanol <=> Acetaldehyde. Ethanol + NADP+ <=> Acetaldehyde + NADPH + H+ (R00746, EC 1.1.1.2). Catalysed by alcohol/geraniol dehydrogenase (NADP+): EC036_39770.
  Ethanol <=> Acetaldehyde. Ethanol + NAD+ <=> Acetaldehyde + NADH + H+ (R00754, EC 1.1.1.1). Catalysed by S-(hydroxymethyl)glutathione dehydrogenase / alcohol dehydrogenase: EC036_20870; acetaldehyde dehydrogenase / alcohol dehydrogenase: EC036_25420; alcohol dehydrogenase, propanol-preferring: EC036_22350; alcohol dehydrogenase: EC036_43770.
  5-Phosphoribosylamine <=> 5-Phospho-alpha-D-ribose 1-diphosphate. 5-Phosphoribosylamine + Diphosphate + L-Glutamate <=> L-Glutamine + 5-Phospho-alpha-D-ribose 1-diphosphate + H2O (R01072, EC 2.4.2.14). Catalysed by amidophosphoribosyltransferase: EC036_31480.
  L-Leucine <=> 4-Methyl-2-oxopentanoate. L-Leucine + 2-Oxoglutarate <=> 4-Methyl-2-oxopentanoate + L-Glutamate (R01090, EC 2.6.1.42). Catalysed by branched-chain amino acid aminotransferase: EC036_43180.
  alpha-D-Glucose <=> beta-D-Glucose (R01602, EC 5.1.3.3). Catalysed by aldose 1-epimerase: EC036_12790.
  beta-D-Glucose <=> beta-D-Glucose 6-phosphate. ATP + beta-D-Glucose <=> ADP + beta-D-Glucose 6-phosphate (R01600, EC 2.7.1.2). Catalysed by glucokinase: EC036_31830.
  Apo-[acyl-carrier protein] <=> Acyl-carrier protein. CoA + Apo-[acyl-carrier protein] <=> Adenosine 3',5'-bisphosphate + Acyl-carrier protein (R01625, EC 2.7.8.7). Catalysed by holo-[acyl-carrier protein] synthase: EC036_33270; enterobactin synthetase component D / holo-[acyl-carrier protein] synthase: EC036_11430.
  alpha-D-Glucose <=> alpha-D-Glucose 6-phosphate. ATP + alpha-D-Glucose <=> ADP + alpha-D-Glucose 6-phosphate (R01786, EC 2.7.1.2). Catalysed by glucokinase: EC036_31830.
  (S)-3-Hydroxybutanoyl-CoA <=> Acetoacetyl-CoA. (S)-3-Hydroxybutanoyl-CoA + NAD+ <=> Acetoacetyl-CoA + NADH + H+ (R01975, EC 1.1.1.35). Catalysed by 3-hydroxyacyl-CoA dehydrogenase / enoyl-CoA hydratase / 3-hydroxybutyryl-CoA epimerase: EC036_31690; 3-hydroxyacyl-CoA dehydrogenase / enoyl-CoA hydratase / 3-hydroxybutyryl-CoA epimerase / enoyl-CoA isomerase: EC036_42570.
  N-Acetylornithine <=> N-Acetyl-L-glutamate 5-semialdehyde. N-Acetylornithine + 2-Oxoglutarate <=> N-Acetyl-L-glutamate 5-semialdehyde + L-Glutamate (R02283, EC 2.6.1.11). Catalysed by acetylornithine/N-succinyldiaminopimelate aminotransferase: EC036_41060.
  Prunasin <=> Mandelonitrile. Prunasin + H2O <=> Mandelonitrile + D-Glucose (R02558, EC 3.2.1.21). Catalysed by beta-glucosidase: EC036_30090.
  (R,R)-Butane-2,3-diol <=> (R)-Acetoin. (R,R)-Butane-2,3-diol + NAD+ <=> (R)-Acetoin + NADH + H+ (R02946, EC 1.1.1.4). Catalysed by meso-butanediol dehydrogenase / (S,S)-butanediol dehydrogenase / diacetyl reductase: EC036_11370.
  Prunasin <=> Amygdalin. Prunasin + D-Glucose <=> Amygdalin + H2O (R02985, EC 3.2.1.21). Catalysed by beta-glucosidase: EC036_30090.
  (S)-3-Hydroxybutanoyl-CoA <=> Crotonoyl-CoA. (S)-3-Hydroxybutanoyl-CoA <=> Crotonoyl-CoA + H2O (R03026, EC 4.2.1.17). Catalysed by enoyl-CoA hydratase: EC036_20110; 3-hydroxyacyl-CoA dehydrogenase / enoyl-CoA hydratase / 3-hydroxybutyryl-CoA epimerase: EC036_31690; 3-hydroxyacyl-CoA dehydrogenase / enoyl-CoA hydratase / 3-hydroxybutyryl-CoA epimerase / enoyl-CoA isomerase: EC036_42570.
  (S,S)-Butane-2,3-diol <=> (S)-Acetoin. (S,S)-Butane-2,3-diol + NAD+ <=> (S)-Acetoin + NADH + H+ (R03707, EC 1.1.1.76). Catalysed by meso-butanediol dehydrogenase / (S,S)-butanediol dehydrogenase / diacetyl reductase: EC036_11370.
  5-Phosphoribosylamine <=> 5'-Phosphoribosylglycinamide. ATP + 5-Phosphoribosylamine + Glycine <=> ADP + Orthophosphate + 5'-Phosphoribosylglycinamide (R04144, EC 6.3.4.13). Catalysed by phosphoribosylamine---glycine ligase: EC036_02520.
  5'-Phosphoribosylglycinamide <=> 5'-Phosphoribosyl-N-formylglycinamide. 10-Formyltetrahydrofolate + 5'-Phosphoribosylglycinamide <=> Tetrahydrofolate + 5'-Phosphoribosyl-N-formylglycinamide (R04325, EC 2.1.2.2). Catalysed by phosphoribosylglycinamide formyltransferase 1: EC036_32500.
  5'-Phosphoribosyl-N-formylglycinamide <=> 2-(Formamido)-N1-(5'-phosphoribosyl)acetamidine. ATP + 5'-Phosphoribosyl-N-formylglycinamide + L-Glutamine + H2O <=> ADP + Orthophosphate + 2-(Formamido)-N1-(5'-phosphoribosyl)acetamidine + L-Glutamate (R04463, EC 6.3.5.3). Catalysed by phosphoribosylformylglycinamidine synthase: EC036_33200.
  2-(Formamido)-N1-(5'-phosphoribosyl)acetamidine <=> Aminoimidazole ribotide. ATP + 2-(Formamido)-N1-(5'-phosphoribosyl)acetamidine <=> ADP + Orthophosphate + Aminoimidazole ribotide (R04208, EC 6.3.3.1). Catalysed by phosphoribosylformylglycinamidine cyclo-ligase: EC036_32490.
  Aminoimidazole ribotide <=> 5-Carboxyamino-1-(5-phospho-D-ribosyl)imidazole. ATP + Aminoimidazole ribotide + HCO3- <=> ADP + Orthophosphate + 5-Carboxyamino-1-(5-phospho-D-ribosyl)imidazole (R07404, EC 6.3.4.18). Catalysed by 5-(carboxyamino)imidazole ribonucleotide synthase: EC036_10710.
  5-Carboxyamino-1-(5-phospho-D-ribosyl)imidazole <=> 1-(5-Phospho-D-ribosyl)-5-amino-4-imidazolecarboxylate (R07405, EC 5.4.99.18). Catalysed by 5-(carboxyamino)imidazole ribonucleotide mutase: EC036_10720.
  1-(5-Phospho-D-ribosyl)-5-amino-4-imidazolecarboxylate <=> 1-(5'-Phosphoribosyl)-5-amino-4-(N-succinocarboxamide)-imidazole. ATP + 1-(5-Phospho-D-ribosyl)-5-amino-4-imidazolecarboxylate + L-Aspartate <=> ADP + Orthophosphate + 1-(5'-Phosphoribosyl)-5-amino-4-(N-succinocarboxamide)-imidazole (R04591, EC 6.3.2.6). Catalysed by phosphoribosylaminoimidazole-succinocarboxamide synthase: EC036_32320.
  1-(5'-Phosphoribosyl)-5-amino-4-(N-succinocarboxamide)-imidazole <=> 1-(5'-Phosphoribosyl)-5-amino-4-imidazolecarboxamide. 1-(5'-Phosphoribosyl)-5-amino-4-(N-succinocarboxamide)-imidazole <=> Fumarate + 1-(5'-Phosphoribosyl)-5-amino-4-imidazolecarboxamide (R04559, EC 4.3.2.2). Catalysed by adenylosuccinate lyase: EC036_16890.
  1-(5'-Phosphoribosyl)-5-amino-4-imidazolecarboxamide <=> 1-(5'-Phosphoribosyl)-5-formamido-4-imidazolecarboxamide. 10-Formyltetrahydrofolate + 1-(5'-Phosphoribosyl)-5-amino-4-imidazolecarboxamide <=> Tetrahydrofolate + 1-(5'-Phosphoribosyl)-5-formamido-4-imidazolecarboxamide (R04560, EC 2.1.2.3). Catalysed by phosphoribosylaminoimidazolecarboxamide formyltransferase / IMP cyclohydrolase: EC036_02530.
  5'-Phosphoribosylglycinamide <=> 5'-Phosphoribosyl-N-formylglycinamide. Formate + ATP + 5'-Phosphoribosylglycinamide <=> ADP + Orthophosphate + 5'-Phosphoribosyl-N-formylglycinamide (R06974, EC 6.3.1.21). Catalysed by phosphoribosylglycinamide formyltransferase 2: EC036_26870.
  (2S,3S)-3-Hydroxy-2-methylbutanoyl-CoA <=> 2-Methylacetoacetyl-CoA. (2S,3S)-3-Hydroxy-2-methylbutanoyl-CoA + NAD+ <=> 2-Methylacetoacetyl-CoA + NADH + H+ (R04203, EC 1.1.1.35). Catalysed by 3-hydroxyacyl-CoA dehydrogenase / enoyl-CoA hydratase / 3-hydroxybutyryl-CoA epimerase: EC036_31690; 3-hydroxyacyl-CoA dehydrogenase / enoyl-CoA hydratase / 3-hydroxybutyryl-CoA epimerase / enoyl-CoA isomerase: EC036_42570.
  (2S,3S)-3-Hydroxy-2-methylbutanoyl-CoA <=> 2-Methylbut-2-enoyl-CoA. (2S,3S)-3-Hydroxy-2-methylbutanoyl-CoA <=> 2-Methylbut-2-enoyl-CoA + H2O (R04204, EC 4.2.1.17). Catalysed by enoyl-CoA hydratase: EC036_20110; 3-hydroxyacyl-CoA dehydrogenase / enoyl-CoA hydratase / 3-hydroxybutyryl-CoA epimerase: EC036_31690; 3-hydroxyacyl-CoA dehydrogenase / enoyl-CoA hydratase / 3-hydroxybutyryl-CoA epimerase / enoyl-CoA isomerase: EC036_42570.
  2-Octaprenyl-6-methoxy-1,4-benzoquinone <=> 2-Octaprenyl-3-methyl-6-methoxy-1,4-benzoquinone. 2-Octaprenyl-6-methoxy-1,4-benzoquinone + S-Adenosyl-L-methionine <=> 2-Octaprenyl-3-methyl-6-methoxy-1,4-benzoquinone + S-Adenosyl-L-homocysteine (R04990). Catalysed by demethylmenaquinone methyltransferase / 2-methoxy-6-polyprenyl-1,4-benzoquinol methylase: EC036_42680.
  2-Octaprenyl-3-methyl-5-hydroxy-6-methoxy-1,4-benzoquinone <=> Ubiquinone-8. 2-Octaprenyl-3-methyl-5-hydroxy-6-methoxy-1,4-benzoquinone + S-Adenosyl-L-methionine <=> Ubiquinone-8 + S-Adenosyl-L-homocysteine (R05614, EC 2.1.1.64). Catalysed by 2-polyprenyl-6-hydroxyphenyl methylase / 3-demethylubiquinone-9 3-methyltransferase: EC036_30810.
  meso-2,3-Butanediol <=> (R)-Acetoin. meso-2,3-Butanediol + NAD+ <=> (R)-Acetoin + NADH + H+ (R10505, EC 1.1.1.-). Catalysed by meso-butanediol dehydrogenase / (S,S)-butanediol dehydrogenase / diacetyl reductase: EC036_11370.
  UDP-glucose <=> D-Glucose 1-phosphate. UTP + D-Glucose 1-phosphate <=> Diphosphate + UDP-glucose (R00289, EC 2.7.7.9). Catalysed by UTP--glucose-1-phosphate uridylyltransferase: EC036_25450, EC036_29290.
  D-Fructose <=> D-Fructose 6-phosphate. ATP + D-Fructose <=> ADP + D-Fructose 6-phosphate (R00760, EC 2.7.1.4). Catalysed by fructokinase: EC036_09560, EC036_22140.
  Sucrose <=> D-Fructose. Sucrose + H2O <=> D-Fructose + D-Glucose (R00801, EC 3.2.1.20, 3.2.1.26). Catalysed by alpha-glucosidase: EC036_09640, EC036_13570; beta-fructofuranosidase: EC036_22110, EC036_29830.
  UDP-glucose <=> alpha,alpha'-Trehalose 6-phosphate. UDP-glucose + alpha-D-Glucose 6-phosphate <=> UDP + alpha,alpha'-Trehalose 6-phosphate (R02737, EC 2.4.1.15). Catalysed by trehalose 6-phosphate synthase: EC036_27380.
  alpha,alpha'-Trehalose 6-phosphate <=> alpha,alpha-Trehalose. alpha,alpha'-Trehalose 6-phosphate + H2O <=> alpha,alpha-Trehalose + Orthophosphate (R02778, EC 3.1.3.12). Catalysed by trehalose 6-phosphate phosphatase: EC036_27390.
  Enzyme N6-(dihydrolipoyl)lysine + NAD+ <=> Enzyme N6-(lipoyl)lysine + NADH + H+ (R07618, EC 1.8.1.4). Catalysed by dihydrolipoyl dehydrogenase: EC036_07460.
  Sinigrin-6-phosphate + H2O <=> Allyl isothiocyanate + Sulfate + D-Glucose 6-phosphate (R13792, EC 3.2.1.86). Catalysed by 6-phospho-beta-glucosidase: EC036_00510, EC036_13520, EC036_32470, EC036_34770, EC036_35820, EC036_36250.

Other genes on the map:
  EC036_41530: thiosulfate sulfurtransferase [K02439; EC 2.8.1.1]
  EC036_16480: phosphate acyltransferase [K03621; EC 2.3.1.274]
  EC036_39180: hypothetical protein [K24843]

Modules complete in this genome:
  Valine/isoleucine biosynthesis, pyruvate => valine / 2-oxobutanoate => isoleucine (M00019)
  Cysteine biosynthesis, serine => cysteine (M00021)
  Shikimate pathway, phosphoenolpyruvate + erythrose-4P => chorismate (M00022)
  Tryptophan biosynthesis, chorismate => tryptophan (M00023)
  Phenylalanine biosynthesis, chorismate => phenylpyruvate => phenylalanine (M00024)
  Riboflavin biosynthesis, plants and bacteria, GTP => riboflavin/FMN/FAD (M00125)
  C10-C20 isoprenoid biosynthesis, bacteria (M00364)
  Histidine biosynthesis, PRPP => histidine (M00026)
  Glyoxylate cycle (M00012)
  Menaquinone biosynthesis, chorismate (+ polyprenyl-PP) => menaquinol (M00116)
  Ubiquinone biosynthesis, prokaryotes, chorismate (+ polyprenyl-PP) => ubiquinol (M00117)
  Pantothenate biosynthesis, valine/L-aspartate => pantothenate (M00119)
  Threonine biosynthesis, aspartate => homoserine => threonine (M00018)
  Heme biosynthesis, plants and bacteria, glutamate => heme (M00121)
  C5 isoprenoid biosynthesis, non-mevalonate pathway (M00096)
  Trehalose biosynthesis, D-glucose-1P => trehalose (M00565)
  Leucine biosynthesis, 2-oxoisovalerate => 2-oxoisocaproate (M00432)
  Siroheme biosynthesis, glutamyl-tRNA => siroheme (M00846)
  dTDP-L-Rha biosynthesis, Glc-1P => dTDP-L-Rha (M00793)
  Aerobactin biosynthesis, lysine => aerobactin (M00918)
  Ubiquinone biosynthesis, O2-independent, prokaryotes, chorismate (+ polyprenyl-PP) => ubiquinol (M00989)

Related pathways:
  Glycolysis / Gluconeogenesis; Citrate cycle (TCA cycle); Pentose phosphate pathway; Ascorbate and aldarate metabolism; Ubiquinone and other terpenoid-quinone biosynthesis; Arginine biosynthesis; Purine metabolism; Alanine, aspartate and glutamate metabolism; Glycine, serine and threonine metabolism; Monobactam biosynthesis; Cysteine and methionine metabolism; Valine, leucine and isoleucine degradation; Valine, leucine and isoleucine biosynthesis; Lysine biosynthesis; Carbapenem biosynthesis; Histidine metabolism; Tryptophan metabolism; Phenylalanine, tyrosine and tryptophan biosynthesis; Novobiocin biosynthesis; Phosphonate and phosphinate metabolism; Cyanoamino acid metabolism; Starch and sucrose metabolism; Streptomycin biosynthesis; Polyketide sugar unit biosynthesis; Acarbose and validamycin biosynthesis; Glycerophospholipid metabolism; alpha-Linolenic acid metabolism; Glyoxylate and dicarboxylate metabolism; Butanoate metabolism; Riboflavin metabolism; Pantothenate and CoA biosynthesis; Porphyrin metabolism; Terpenoid backbone biosynthesis; Biosynthesis of various other secondary metabolites; Biosynthesis of various plant secondary metabolites; Biosynthesis of siderophore group nonribosomal peptides
